1122157.5 (emmamglass/ProbioticsAndWomensHealth): Lysine degradation
Organism: Laribacter hongkongensis DSM 14985
3 reactions and 2 genes.
The model file names no subsystems; reactions are grouped by the subsystem or pathway that their identifiers have in BiGG, VMH, KEGG or MetaCyc, so a group may be only a fragment of its pathway.
Identifiers like lhk:LHK_02682 are KEGG genes, often of other species, which seem to stand in for this genome's matching genes.

1. 2,5-Diaminohexanoate:NAD+ oxidoreductase (deaminating), EC 1.4.1.12
   2,5-Diaminohexanoate + H2O + NAD <=> 2-Amino-5-oxohexanoate + NADH + NH3 + H+  (cytosol)
   Genes: lhk:LHK_02682

2. 2,5-Diaminohexanoate:NADP+ oxidoreductase (deaminating), EC 1.4.1.12
   H2O + NADP + 2,5-Diaminohexanoate <=> NADPH + NH3 + H+ + 2-Amino-5-oxohexanoate  (cytosol)
   Genes: lhk:LHK_02682

3. glutarate-semialdehyde:NAD+ oxidoreductase, EC 1.2.1.20
   5-Oxopentanoate + H2O + NAD <=> Glutarate + NADH + 2 H+  (cytosol)
   Genes: lhk:LHK_02822

Genes: lhk:LHK_02682, lhk:LHK_02822